Cardiolipin Biosynthesis CL(16:0/22:5(7Z,10Z,13Z,16Z,19Z)/18:1(11Z)/22:5(7Z,10Z,13Z,16Z,19Z)) (SMP0068862, PW069875)

Organism: Mus musculus
Category: Metabolic

Description
Cardiolipin (CL) is an important component of the inner mitochondrial membrane where it constitutes about 20% of the total lipid composition. It is essential for the optimal function of numerous enzymes that are involved in mitochondrial energy metabolism (Wikipedia). Cardiolipin biosynthesis occurs mainly in the mitochondria, but there also exists an alternative synthesis route for CDP-diacylglycerol that takes place in the endoplasmic reticulum. This second route may supplement this pathway. All membrane-localized enzymes are coloured dark green in the image. First, dihydroxyacetone phosphate (or glycerone phosphate) from glycolysis is used by the cytosolic enzyme glycerol-3-phosphate dehydrogenase [NAD(+)] to synthesize sn-glycerol 3-phosphate. Second, the mitochondrial outer membrane enzyme glycerol-3-phosphate acyltransferase esterifies an acyl-group to the sn-1 position of sn-glycerol 3-phosphate to form 1-acyl-sn-glycerol 3-phosphate (lysophosphatidic acid or LPA). Third, the enzyme 1-acyl-sn-glycerol-3-phosphate acyltransferase converts LPA into phosphatidic acid (PA or 1,2-diacyl-sn-glycerol 3-phosphate) by esterifying an acyl-group to the sn-2 position of the glycerol backbone. PA is then transferred to the inner mitochondrial membrane to continue cardiolipin synthesis. Fourth, magnesium-dependent phosphatidate cytidylyltransferase catalyzes the conversion of PA into CDP-diacylglycerol. Fifth, CDP-diacylglycerol--glycerol-3-phosphate 3-phosphatidyltransferase synthesizes phosphatidylglycerophosphate (PGP). Sixth, phosphatidylglycerophosphatase and protein-tyrosine phosphatase dephosphorylates PGP to form phosphatidylglycerol (PG). Last, cardiolipin synthase catalyzes the synthesis of cardiolipin by transferring a phosphatidyl group from a second CDP-diacylglycerol to PG. It requires a divalent metal cation cofactor.

Reactions
1. NADH + Dihydroxyacetone phosphate + Hydrogen Ion => NAD + Glycerol 3-phosphate; enzyme: Glycerol-3-phosphate dehydrogenase [NAD(+)], cytoplasmic (Gpd1)
2. Palmityl-CoA + Glycerol 3-phosphate => Coenzyme A + LPA(16:0/0:0); enzyme: Glycerol-3-phosphate acyltransferase 1, mitochondrial (Gpam)
3. Clupanodonoyl-CoA + LPA(16:0/0:0) => Coenzyme A + PA(16:0/22:5(7Z,10Z,13Z,16Z,19Z)); enzyme: 1-acyl-sn-glycerol-3-phosphate acyltransferase epsilon (Agpat5)
4. Transport: PA(16:0/22:5(7Z,10Z,13Z,16Z,19Z)) [Mitochondrial Outer Membrane] => PA(16:0/22:5(7Z,10Z,13Z,16Z,19Z)) [Mitochondrial Inner Membrane]
5. PA(16:0/22:5(7Z,10Z,13Z,16Z,19Z)) + Cytidine triphosphate => CDP-DG(16:0/22:5(7Z,10Z,13Z,16Z,19Z)) + Pyrophosphate; enzyme: Phosphatidate cytidylyltransferase 2 (Cds2); EC 2.7.7.41
6. CDP-DG(16:0/22:5(7Z,10Z,13Z,16Z,19Z)) + Glycerol 3-phosphate => Cytidine monophosphate + PGP(16:0/22:5(7Z,10Z,13Z,16Z,19Z)); enzyme: CDP-diacylglycerol--glycerol-3-phosphate 3-phosphatidyltransferase, mitochondrial (Pgs1); EC 2.7.8.5
7. Water + PGP(16:0/22:5(7Z,10Z,13Z,16Z,19Z)) => PG(16:0/22:5(7Z,10Z,13Z,16Z,19Z)) + Phosphate; enzyme: Phosphatidylglycerophosphatase and protein-tyrosine phosphatase 1 (Ptpmt1)
8. CDP-DG(18:1(11Z)/22:5(7Z,10Z,13Z,16Z,19Z)) + PG(16:0/22:5(7Z,10Z,13Z,16Z,19Z)) => Cytidine monophosphate + CL(16:0/22:5(7Z,10Z,13Z,16Z,19Z)/18:1(11Z)/22:5(7Z,10Z,13Z,16Z,19Z)); enzyme: Cardiolipin synthase (CMP-forming) (Crls1)

Linked pathways
Glycolysis via Dihydroxyacetone phosphate

Proteins
Glycerol-3-phosphate acyltransferase 1, mitochondrial (Gpam, Q61586); Phosphatidylglycerophosphatase and protein-tyrosine phosphatase 1 (Ptpmt1, Q66GT5); CDP-diacylglycerol--glycerol-3-phosphate 3-phosphatidyltransferase, mitochondrial (Pgs1, Q8BHF7); Phosphatidate cytidylyltransferase 2 (Cds2, Q99L43); 1-acyl-sn-glycerol-3-phosphate acyltransferase epsilon (Agpat5, Q9D1E8); Cardiolipin synthase (CMP-forming) (Crls1, Q80ZM8); Glycerol-3-phosphate dehydrogenase [NAD(+)], cytoplasmic (Gpd1, P13707)

Metabolites
CDP-DG(16:0/22:5(7Z,10Z,13Z,16Z,19Z)); CDP-DG(18:1(11Z)/22:5(7Z,10Z,13Z,16Z,19Z)); CL(16:0/22:5(7Z,10Z,13Z,16Z,19Z)/18:1(11Z)/22:5(7Z,10Z,13Z,16Z,19Z)); Clupanodonoyl-CoA; Coenzyme A; Cytidine monophosphate; Cytidine triphosphate; Dihydroxyacetone phosphate; Glycerol 3-phosphate; Hydrogen Ion; LPA(16:0/0:0); NAD; NADH; PA(16:0/22:5(7Z,10Z,13Z,16Z,19Z)); PG(16:0/22:5(7Z,10Z,13Z,16Z,19Z)); PGP(16:0/22:5(7Z,10Z,13Z,16Z,19Z)); Palmityl-CoA; Phosphate; Pyrophosphate; Water